Penicillin and cephalosporin biosynthesis in Streptococcus suis (strain 05ZYH33)
Subsystem of Path2Models BMID000000141625, a genome-scale metabolic model of Streptococcus suis (strain 05ZYH33). It holds 1 reaction and 1 gene.
The model assigns no subsystems; reactions are grouped by the KEGG pathway of their KEGG reaction, so a group may be only a fragment of its pathway. Arrows are two-way because the pipeline did not curate directions.

- H2O + penicillin <-> penicilloic acid in the intracellular. Penicillin hydrolase (EC 3.5.2.6), encoded by SSU05_0012.